Path2Models BMID000000141685: Polyketide sugar unit biosynthesis
Organism: Vibrio furnissii (strain DSM 14383 / NCTC 11218)
5 reactions and 6 genes.
The model assigns no subsystems; reactions are grouped by the KEGG pathway of their KEGG reaction, so a group may be only a fragment of its pathway. Arrows are two-way because the pipeline did not curate directions.

1. dTDP-4-dehydro-6-deoxy-D-glucose 3,5-epimerase, EC 5.1.3.13
   dTDP-4-dehydro-6-deoxy-L-mannose(2-) <=> dTDP-4-dehydro-6-deoxy-alpha-D-glucose  (intracellular)
   Genes: vfu_A00104 or MetaCyc_GHFS_116_MONOMER

2. dTDPglucose 4,6-hydro-lyase, EC 4.2.1.46
   H2O + dTDP-4-dehydro-6-deoxy-alpha-D-glucose <=> dTDP-alpha-D-glucose  (intracellular)
   Genes: vfu_A00112 or MetaCyc_GHFS_124_MONOMER

3. dTTP:alpha-D-glucose-1-phosphate thymidylyltransferase, EC 2.7.7.24, 2.7.7.33
   H(+) + diphosphate(3-) + dTDP-alpha-D-glucose <=> H(+) + dTTP(3-) + alpha-D-glucose 1-phosphate(2-)  (intracellular)
   Genes: vfu_A00111 or MetaCyc_GHFS_123_MONOMER

4. 4,6-Dideoxy-4-oxo-dTDP-D-glucose 2,3-hydro-lyase (dTDP-3,4-dioxo-2,6-dideoxy-D-glucose-forming), EC 4.2.1.-
   H(+) + H2O + dTDP-3,4-dioxo-2,6-dideoxy-D-glucose <=> H(+) + dTDP-4-dehydro-6-deoxy-alpha-D-glucose  (intracellular)

5. dTDP-6-deoxy-L-talose:NADP+ 4-oxidoreductase, EC 1.1.1.133, 1.1.1.134
   H(+) + dTDP-4-dehydro-6-deoxy-L-mannose(2-) + NADPH <=> NADP(+) + dTDP-6-deoxy-beta-L-mannose  (intracellular)